# Nitrogen cycle - Elizabethkingia miricola
KEGG pathway elb01310
Organism: Elizabethkingia miricola (Prokaryotes > Bacteria > Bacteroidota > Elizabethkingia)
Projected from a reference pathway through KEGG orthologs, so not all of it need apply to this organism.
Class: Pathway map

Reactions:
* Nitric oxide => Nitrous oxide. 2 Nitric oxide + 2 Ferrocytochrome c + 2 H+ <=> Nitrous oxide + 2 Ferricytochrome c + H2O (R00294, EC 1.7.2.5). Catalysed by nitric oxide reductase subunit B: norB (VO54_01677).
